Pathway: Two-component system - Chromobacterium sp. HL1
KEGG pathway chhl02020
Organism: Chromobacterium sp. HL1 (Prokaryotes > Bacteria > Betaproteobacteria > Neisseriales)
The steps and any description are KEGG's general ones. This genome's genes are matched to them by orthology.
Only part of this genome's gene assignments is listed here.
Class: Environmental Information Processing > Signal transduction

[Interactions and regulation (reference wiring, genes placed by orthology)]
- Orthophosphate is linked to phoR (relation type not given).

[Genes]
- ampC (AB1Z25_12040): beta-lactamase class C [K01467; EC 3.5.2.6]
- phoR (AB1Z25_20850): two-component system, OmpR family, phosphate regulon sensor histidine kinase PhoR [K07636; EC 2.7.13.3]
- AB1Z25_18990: response regulator [K07666]
